Others in Escherichia coli O103H2 str CVM9450
Subsystem of AGORA2 Escherichia coli O103H2 str CVM9450, a genome-scale metabolic model of Escherichia coli O103H2 str CVM9450, version 2.01. It holds 6 reactions and 8 genes.

1. Carnityl-CoA dehydratse (CRNCDH), EC 4.2.1.149
   L-Carnitinyl-CoA ⇌ crotonobetainyl-CoA + H2O  (cytosol)
   Genes: BD93_RS21445 or WP_000004404.1
   MetaNetX MNXR20191

2. 2,3-dihydroxybenzoate adenylate synthase (DHBS), EC 2.7.7.58
   2,3-Dihydroxybenzoate + ATP + H+ → (2,3-Dihydroxybenzoyl)adenylate + Diphosphate  (cytosol)
   Genes: BD93_RS20020
   MetaNetX MNXR1543

3. Protein arginine iminohydrolase (PARGIH)
   L-Arginyl-Protein + H2O + H+ ⇌ Ammonium + Protein L-citrulline  (cytosol)
   Genes: BD93_RS07340

4. NADPH protein-disulfide oxidoreductase (PRODTHLOX)
   NADP+ + Protein dithiol ⇌ H+ + NADPH + Protein disulfide  (cytosol)
   Genes: BD93_RS19430
   MetaNetX MNXR7442

5. triphosphoribosyl-dephospho-CoA synthase (TPRDPCOAS)
   ATP + Dephospho-CoA + H+ ⇌ Adenine + 2-(5-triphosphoribosyl)-3-dephospho-CoA  (cytosol)
   Genes: BD93_RS22135 or WP_001295473.1

6. Peptide-methionine thioredoxin-disulfide S-oxidoreductase (TRDOXOX)
   H2O + Peptide-L-methionine + Oxidized thioredoxin ⇌ Peptide-L-methionine (R)-S-oxide + Reduced thioredoxin  (cytosol)
   Genes: BD93_RS17360
   MetaNetX MNXR85179